1247414.3 (emmamglass/PATHGENN): D-Glutamine and D-glutamate metabolism
Organism: Neisseria gonorrhoeae NG-k51.05
3 reactions and 4 genes.
The model file names no subsystems; reactions are grouped by the subsystem or pathway that their identifiers have in BiGG, VMH, KEGG or MetaCyc, so a group may be only a fragment of its pathway.
Identifiers like ngo:NGO1500 are KEGG genes, often of other species, which seem to stand in for this genome's matching genes.

- L-Glutamate <=> D-Glutamate in the cytosol. Glutamate Racemase (EC 5.1.1.3), encoded by ngo:NGO1500.
- UDP-N-acetylmuramoyl-L-alanine + ATP + D-Glutamate => UDP-N-acetylmuramoyl-L-alanyl-D-glutamate + ADP + Phosphate + H+ in the cytosol. UDP-N-acetylmuramoyl-L-alanine:D-glutamate ligase(ADP-forming) (EC 6.3.2.9), encoded by ngk:NGK_1824.
- ATP + L-Alanine + UDP-MurNAc => ADP + Phosphate + H+ + UDP-N-acetylmuramoyl-L-alanine in the cytosol. UDP-N-acetylmuramate:L-alanine ligase (ADP-forming) (EC 6.3.2.8), encoded by sti:Sthe_1991 or ngk:NGK_1821.